Terpenoid backbone biosynthesis in Salmonella enterica subsp enterica serovar Enteritidis str CVM 81 2490
Subsystem of AGORA2 Salmonella enterica subsp enterica serovar Enteritidis str CVM 81 2490, a genome-scale metabolic model of Salmonella enterica subsp enterica serovar Enteritidis str CVM 81 2490, version 2.01. It holds 15 reactions and 9 genes.

1. 1-deoxy-D-xylulose 5-phosphate synthase (DXPS), EC 4.1.3.37
   Glyceraldehyde 3-phosphate + H+ + Pyruvate -> CO2 + 1-deoxy-D-xylulose 5-phosphate  (cytosol)
   Genes: 925131.3.1519.peg
   MetaNetX MNXR55306

2. 1-deoxy-D-xylulose reductoisomerase, reversible (DXPRIr), EC 1.1.1.267
   1-deoxy-D-xylulose 5-phosphate + H+ + NADPH <-> 2-C-methyl-D-erythritol 4-phosphate + NADP+  (cytosol)
   Genes: SEEE2490_RS33405
   MetaNetX MNXR1818

3. 2-C-methyl-D-erythritol 4-phosphate cytidylyltransferase (MEPCT), EC 2.7.7.60
   2-C-methyl-D-erythritol 4-phosphate + CTP + H+ -> 4-(cytidine 5-diphospho)-2-C-methyl-D-erythritol + Diphosphate  (cytosol)
   Genes: SEEE2490_RS44425
   MetaNetX MNXR69431

4. 4-(cytidine 5-diphospho)-2-C-methyl-D-erythritol kinase (CDPMEK), EC 2.7.1.148
   4-(cytidine 5-diphospho)-2-C-methyl-D-erythritol + ATP -> 2-phospho-4-(cytidine 5-diphospho)-2-C-methyl-D-erythritol + ADP + H+  (cytosol)
   Genes: SEEE2490_RS36880
   MetaNetX MNXR1102

5. 2-C-methyl-D-erythritol 2,4-cyclodiphosphate synthase (MECDPS), EC 4.6.1.12
   2-phospho-4-(cytidine 5-diphospho)-2-C-methyl-D-erythritol -> 2-C-methyl-D-erythritol 2,4-cyclodiphosphate + CMP  (cytosol)
   Genes: SEEE2490_RS44420
   MetaNetX MNXR3474

6. 2C-methyl-D-erythritol 2,4 cyclodiphosphate dehydratase (MECDPDH2), EC 1.17.7.1
   2-C-methyl-D-erythritol 2,4-cyclodiphosphate + NADH -> 1-hydroxy-2-methyl-2-(E)-butenyl 4-diphosphate + H2O + NAD+  (cytosol)
   Genes: SEEE2490_RS39515
   MetaNetX MNXR55700

7. 1-hydroxy-2-methyl-2-(E)-butenyl 4-diphosphate reductase (dmpp) (DMPPS), EC 1.17.1.2
   1-hydroxy-2-methyl-2-(E)-butenyl 4-diphosphate + H+ + NADH -> Dimethylallyl diphosphate + H2O + NAD+  (cytosol)
   Genes: SEEE2490_RS40365
   MetaNetX MNXR68731

8. 4-hydroxy-3-methylbut-2-enyl diphosphate reductase (NADP), reversible (DMPPS2r), EC 1.17.1.2
   1-hydroxy-2-methyl-2-(E)-butenyl 4-diphosphate + H+ + NADPH <-> Dimethylallyl diphosphate + H2O + NADP+  (cytosol)
   Genes: SEEE2490_RS40365
   MetaNetX MNXR71767

9. 1-hydroxy-2-methyl-2-(E)-butenyl 4-diphosphate reductase (ipdp) (IPDPS), EC 1.17.1.2
   1-hydroxy-2-methyl-2-(E)-butenyl 4-diphosphate + H+ + NADH -> H2O + Isopentenyl diphosphate + NAD+  (cytosol)
   Genes: SEEE2490_RS40365
   MetaNetX MNXR55660

10. geranylgeranyltranstransferase (GGTT), EC 2.5.1.81
   2-trans,6-trans,10-trans-geranylgeranyl diphosphate(3-) + Isopentenyl diphosphate -> all-trans-Pentaprenyl diphosphate + Diphosphate  (cytosol)
   Genes: SEEE2490_RS32765
   MetaNetX MNXR71442

11. trans-pentaprenyltranstransferase (PPTT), EC 2.5.1.90
   Isopentenyl diphosphate + all-trans-Pentaprenyl diphosphate -> all-trans-Hexaprenyl diphosphate + Diphosphate  (cytosol)
   Genes: SEEE2490_RS32765
   MetaNetX MNXR74519

12. trans-hexaprenyltranstransferase (HEXTT), EC 2.5.1.30
   all-trans-Hexaprenyl diphosphate + Isopentenyl diphosphate -> all-trans-Heptaprenyl diphosphate + Diphosphate  (cytosol)
   Genes: SEEE2490_RS32765
   MetaNetX MNXR69238

13. all-trans-Heptaprenyltransferase (HETT), EC 2.5.1.90
   all-trans-Heptaprenyl diphosphate + Isopentenyl diphosphate -> all-trans-Octaprenyl diphosphate + Diphosphate  (cytosol)
   Genes: SEEE2490_RS32765
   MetaNetX MNXR74518

14. isopentenyl-diphosphateNAD(P)+ oxidoreductase (IPDPS2), EC 1.17.1.2
   1-hydroxy-2-methyl-2-(E)-butenyl 4-diphosphate + H+ + NADPH -> H2O + Isopentenyl diphosphate + NADP+  (cytosol)
   Genes: SEEE2490_RS40365
   MetaNetX MNXR57060

15. solanesyl-diphosphate:4-hydroxybenzoate nonaprenyltransferase (SDPNPT)
   4-hydroxybenzoate + all-trans-Nonaprenyl diphosphate; solanesyl diphosphate <-> Nonaprenyl-4-hydroxybenzoate + Diphosphate  (cytosol)
   Genes: SEEE2490_RS29185

Genes: SEEE2490_RS36880, SEEE2490_RS40365, SEEE2490_RS33405, 925131.3.1519.peg, SEEE2490_RS32765, SEEE2490_RS39515, SEEE2490_RS44420, SEEE2490_RS44425, SEEE2490_RS29185